AUG15_reduced_model_CF_ZeLa_P2_Bio146 (LewisLabUCSD/iCHO3K): C5-BRANCHED DIBASIC ACID METABOLISM
Organism: an organism or community that the file does not name
6 reactions and 4 genes.

reaction | equation | compartment | EC | gene rule | PMID
ITCOAL1m: Itaconate--CoA ligase (GDP-forming), mitochondrial | CoA + gtp c10h12n5o14p3 + itaconate c5h4o4 <=> phosphate + gdp c10h12n5o11p2 + itaconyl coa c26h35n7o19p3s | mitochondrion | 6.2.1.4 | Suclg1 and Suclg2 | -
CITMCOAHm: L-Citramalyl-CoA hydro-lyase, mitochondrial | h2o + itaconyl coa c26h35n7o19p3s <=> (3s)-citramalyl-coa(5-); 2-hydroxy-2-methyl-butanedioyl - coa | mitochondrion | 4.2.1.56 | Clybl | -
CITMCOALm: L-Citramalyl-CoA pyruvate-lyase | (3s)-citramalyl-coa(5-); 2-hydroxy-2-methyl-butanedioyl - coa => pyruvate + acetyl-coa | mitochondrion | 4.1.3.25 | Clybl | -
ITCOALm: Itaconate--CoA ligase (ADP-forming), mitochondrial | CoA + atp c10h12n5o13p3 + itaconate c5h4o4 <=> adp c10h12n5o10p2 + phosphate + itaconyl coa c26h35n7o19p3s | mitochondrion | 6.2.1.5 | Suclg1 and Sucla2 | -
MECOALm: mesaconate--CoA ligase (ADP-forming), mitochondrial | CoA + atp c10h12n5o13p3 + mesaconate;(e)-2-methyl-2-butenedioic acid <=> adp c10h12n5o10p2 + phosphate + mesaconyl-coa | mitochondrion | - | Suclg1 and Sucla2 | -
MECOAS1m: mesaconate--CoA ligase (GDP-forming) | CoA + gtp c10h12n5o14p3 + mesaconate;(e)-2-methyl-2-butenedioic acid <=> phosphate + gdp c10h12n5o11p2 + mesaconyl-coa | mitochondrion | - | Suclg1 and Suclg2 | -